The Consensus Genome-Scale Metabolic Model of Yeast (hongzhonglu/digital_cell_course): Glycine, serine and threonine metabolism
Organism: Saccharomyces cerevisiae S288C
27 reactions and 22 genes.

1. aspartate kinase, EC 2.7.2.4
   ATP + L-aspartate → 4-phospho-L-aspartate + ADP  (cytoplasm)
   Genes: HOM3
   Evidence: PMID 9315655

2. aspartate-semialdehyde dehydrogenase, EC 1.2.1.11
   4-phospho-L-aspartate + H+ + NADPH → L-aspartate 4-semialdehyde + NADP(+) + phosphate  (cytoplasm)
   Genes: HOM2
   Evidence: PMID 2570346

3. homoserine dehydrogenase (NADH), EC 1.1.1.3
   H+ + L-aspartate 4-semialdehyde + NADH → L-homoserine + NAD  (cytoplasm)
   Genes: HOM6
   Evidence: PMID 8500624, 11341914

4. homoserine kinase, EC 2.7.1.39
   ATP + L-homoserine → ADP + H+ + O-phospho-L-homoserine  (cytoplasm)
   Genes: THR1
   Evidence: PMID 8973190

5. threonine synthase, EC 4.2.3.1
   H2O + O-phospho-L-homoserine → L-threonine + phosphate  (cytoplasm)
   Genes: THR4
   Evidence: PMID 8082795

6. L-threonine deaminase, EC 4.3.1.17, 4.3.1.19
   L-threonine → 2-oxobutanoate + ammonium  (cytoplasm)
   Genes: CHA1
   Evidence: PMID 1628804

7. threonine aldolase, EC 4.1.2.48
   L-threonine → acetaldehyde + L-glycine  (cytoplasm)
   Genes: GLY1
   Evidence: PMID 9151955

8. glycine hydroxymethyltransferase, EC 2.1.2.1
   L-serine + THF ⇌ 5,10-methylenetetrahydrofolate + H2O + L-glycine  (cytoplasm)
   Genes: SHM2
   Evidence: PMID 8852837
   Note: alternative MetaNetX ID MNXR124474 (PR #220)

9. homoserine dehydrogenase (NADP), EC 1.1.1.3
   H+ + L-aspartate 4-semialdehyde + NADPH → L-homoserine + NADP(+)  (cytoplasm)
   Genes: HOM6
   Evidence: PMID 8500624

10. L-allo-threonine dehydrogenase, EC 1.1.1.381
   L-allothreonine + NADP(+) ⇌ H+ + L-2-amino-3-oxobutanoate + NADPH  (cytoplasm)
   Genes: ORA1
   Evidence: PMID 12535615

11. glycine C-acetyltransferase
   CoA + L-2-amino-3-oxobutanoate → acetyl-CoA + L-glycine  (cytoplasm)
   Evidence: PMID 3086094

12. L-2-amino-3-oxobutanoate decarboxylation (spontaneous)
   H+ + L-2-amino-3-oxobutanoate → aminoacetone + CO2  (cytoplasm)

13. Aminoacetone:oxygen oxidoreductase(deaminating)(flavin-containing)
   aminoacetone + H2O + oxygen → ammonium + hydrogen peroxide + methylglyoxal  (cytoplasm)
   Evidence: PMID 3086094

14. L-serine dehydrogenase, EC 1.1.1.381
   L-serine + NADP(+) → H+ + L-alpha-formylglycine + NADPH  (cytoplasm)
   Genes: ORA1
   Evidence: PMID 12535615

15. glycine hydroxymethyltransferase, EC 2.1.2.1
   L-serine + THF ⇌ 5,10-methylenetetrahydrofolate + H2O + L-glycine  (mitochondrion)
   Genes: SHM1
   Evidence: PMID 22672422, 8852837
   Note: alternative MetaNetX ID MNXR124474 (PR #220)

16. glycine cleavage system, EC 1.4.4.2, 1.8.1.4, 2.1.2.10
   L-glycine + NAD + THF → 5,10-methylenetetrahydrofolate + ammonium + CO2 + NADH  (mitochondrion)
   Genes: GCV3 and GCV1 and LPD1 and GCV2

17. glycine-cleavage complex (lipoamide), EC 1.2.4.2, 1.4.4.2, 1.8.1.4, 2.1.2.10, 2.3.1.61
   dihydrolipoamide + NAD → H+ + lipoamide + NADH  (mitochondrion)
   Genes: (GCV3 and GCV1 and LPD1 and GCV2) or (KGD2 and LPD1 and KGD1)

18. L-allo-threonine aldolase, EC 4.1.2.48
   L-allothreonine → acetaldehyde + L-glycine  (cytoplasm)
   Genes: GLY1
   Evidence: PMID 9151955

19. L-threonine deaminase, EC 4.3.1.19
   L-threonine → 2-oxobutanoate + ammonium  (mitochondrion)
   Genes: ILV1
   Evidence: PMID 3289762

20. phosphoglycerate dehydrogenase, EC 1.1.1.399, 1.1.1.95
   3-phosphonato-D-glycerate(3-) + NAD → 3-phospho-hydroxypyruvate + H+ + NADH  (cytoplasm)
   Genes: SER3 or SER33
   Evidence: PMID 12525494

21. phosphoserine transaminase, EC 2.6.1.52
   3-phospho-hydroxypyruvate + L-glutamate → 2-oxoglutarate + 3-phospho-serine  (cytoplasm)
   Genes: SER1
   Evidence: PMID 8017107

22. phosphoglycerate dehydrogenase, EC 1.1.1.95
   NAD + 2-hydroxyglutarate ⇌ 2-oxoglutarate + H+ + NADH  (cytoplasm)
   Genes: SER33 or SER3
   Note: metabolites observed in metabolomics data (PR #156)

23. phosphoserine phosphatase (L-serine), EC 3.1.3.3
   3-phospho-serine + H2O → L-serine + phosphate  (cytoplasm)
   Genes: SER2
   Evidence: PMID 1326413

24. cystathionine beta-synthase, EC 4.2.1.22
   L-homocysteine + L-serine → H2O + L-cystathionine  (cytoplasm)
   Genes: CYS4
   Evidence: PMID 10766767

25. L-serine deaminase, EC 4.3.1.17, 4.3.1.19
   L-serine → ammonium + pyruvate  (cytoplasm)
   Genes: CHA1
   Evidence: PMID 2194168

26. acid phosphatase / phosphotransferase, EC 3.1.3.-
   H2O + O-phospho-L-threonine → L-threonine + phosphate  (cytoplasm)
   Note: added after the Biolog update (PR #149); rhea:30579;O-phospho-L-threonine_P Source

27. D-O-Phosphoserine phosphohydrolase, EC 3.1.3.3
   H2O + O-phosphonatooxy-D-serine(2-) ⇌ phosphate + D-Serine  (cytoplasm)
   Note: added after the Biolog update (PR #149); rhea:24873;O-phosphonatooxy-D-serine(2-)_P Source